Cyanoamino acid metabolism - Bacillus sp. X1(2014)
KEGG pathway gst00460
Organism: Bacillus sp. X1(2014) (Prokaryotes > Bacteria > Bacilli > Bacillus)
The steps and any description are KEGG's general ones. This genome's genes are matched to them by orthology.
Class: Metabolism > Metabolism of other amino acids

[Reactions]
L-Asparagine => L-Aspartate. L-Asparagine + H2O <=> L-Aspartate + Ammonia (R00485, EC 3.5.1.1). Catalysed by L-asparaginase: HW35_03460.
Glycine <=> L-Serine. 5,10-Methylenetetrahydrofolate + Glycine + H2O <=> Tetrahydrofolate + L-Serine (R00945, EC 2.1.2.1). Catalysed by glycine hydroxymethyltransferase: HW35_09145.
